A KEGG organism pathway
Organism: Streptomyces sp. 4F (Prokaryotes > Bacteria > Actinomycetota > Streptomyces)
Derived from the reference map by orthology, which does not show that the pathway is active here.

Reaction sequence 1
Step 1: L-Glutamate => 4-Aminobutanoate. L-Glutamate <=> 4-Aminobutanoate + CO2 (R00261, EC 4.1.1.15). Catalysed by glutamate decarboxylase: ASR50_01380, ASR50_14935.
Step 2: 4-Aminobutanoate <=> Succinate semialdehyde. 4-Aminobutanoate + 2-Oxoglutarate <=> Succinate semialdehyde + L-Glutamate (R01648, EC 2.6.1.19). Catalysed by 4-aminobutyrate aminotransferase: ASR50_28810; 4-aminobutyrate aminotransferase / (S)-3-amino-2-methylpropionate transaminase / 5-aminovalerate transaminase: ASR50_25650.
Step 3: Succinate semialdehyde => Succinate. Succinate semialdehyde + NAD+ + H2O <=> Succinate + NADH + H+ (R00713, EC 1.2.1.16). Catalysed by succinate-semialdehyde dehydrogenase / glutarate-semialdehyde dehydrogenase: ASR50_05840, gabD2 (ASR50_21855). Alternatively: Succinate semialdehyde + NADP+ + H2O <=> Succinate + NADPH + H+ (R00714, EC 1.2.1.16, 1.2.1.79). Catalysed by succinate-semialdehyde dehydrogenase / glutarate-semialdehyde dehydrogenase: ASR50_05840, gabD2.

Reaction sequence 2 (genes listed for only part of it)
Step 1: Acetyl-CoA <=> Acetoacetyl-CoA. 2 Acetyl-CoA <=> CoA + Acetoacetyl-CoA (R00238, EC 2.3.1.9). Catalysed by acetyl-CoA C-acetyltransferase: ASR50_19890, ASR50_20675, ASR50_24460, ASR50_30325, ASR50_31100.
Step 2: Acetoacetyl-CoA + Acetyl-CoA => (S)-3-Hydroxy-3-methylglutaryl-CoA. Reaction R01978. No gene is listed for this step.
Step 3: (S)-3-Hydroxy-3-methylglutaryl-CoA => Acetoacetate + Acetyl-CoA. (S)-3-Hydroxy-3-methylglutaryl-CoA <=> Acetyl-CoA + Acetoacetate (R01360, EC 4.1.3.4). Catalysed by hydroxymethylglutaryl-CoA lyase: ASR50_13505.
Step 4: Acetoacetate <=> (R)-3-Hydroxybutanoate. (R)-3-Hydroxybutanoate + NAD+ <=> Acetoacetate + NADH + H+ (R01361, EC 1.1.1.30). Catalysed by 3-hydroxybutyrate dehydrogenase: ASR50_05060.
Step 5: From the product of step 3: Acetoacetate => Acetone. Reaction R01366. No gene is listed for this step.

Further reactions
- Acetoacetate => Acetoacetyl-CoA. ATP + Acetoacetate + CoA <=> AMP + Diphosphate + Acetoacetyl-CoA (R01357, EC 6.2.1.16). Catalysed by acetoacetyl-CoA synthetase: ASR50_06580.
- Propan-2-ol <=> Acetone. Propan-2-ol + NAD+ <=> Acetone + NADH + H+ (R10703, EC 1.1.1.-). Catalysed by alcohol dehydrogenase: ASR50_02190, ASR50_03160, ASR50_03945.
- Succinate <=> Fumarate. Quinone + Succinate <=> Hydroquinone + Fumarate (R02164, EC 1.3.5.1). Catalysed by succinate dehydrogenase flavoprotein subunit: ASR50_03485, ASR50_22260, sdhA (ASR50_23145), sdhA (ASR50_31950); succinate dehydrogenase iron-sulfur subunit: ASR50_22255, ASR50_23140, ASR50_31955; succinate dehydrogenase cytochrome b subunit: ASR50_22270, ASR50_31945; succinate dehydrogenase membrane anchor subunit: ASR50_22265.
- Pyruvate => Acetyl-CoA. Acetyl-CoA + Formate <=> CoA + Pyruvate (R00212, EC 2.3.1.54). Catalysed by formate C-acetyltransferase: ASR50_03075.
- Pyruvate => (S)-2-Acetolactate. (S)-2-Acetolactate + CO2 <=> 2 Pyruvate (R00226, EC 2.2.1.6). Catalysed by acetolactate synthase I/II/III large subunit: ASR50_13445, ASR50_24965; acetolactate synthase I/III small subunit: ASR50_24970.
- Pyruvate => Acetyl-CoA. 2 Reduced ferredoxin + Acetyl-CoA + CO2 + 2 H+ <=> 2 Oxidized ferredoxin + Pyruvate + CoA (R01196, EC 1.2.7.11). Catalysed by 2-oxoglutarate/2-oxoacid ferredoxin oxidoreductase subunit alpha: ASR50_21080; 2-oxoglutarate/2-oxoacid ferredoxin oxidoreductase subunit beta: ASR50_21075.
- Crotonoyl-CoA <=> (S)-3-Hydroxybutanoyl-CoA. (S)-3-Hydroxybutanoyl-CoA <=> Crotonoyl-CoA + H2O (R03026, EC 4.2.1.17). Catalysed by enoyl-CoA hydratase: ASR50_24725; 3-hydroxyacyl-CoA dehydrogenase / enoyl-CoA hydratase / 3-hydroxybutyryl-CoA epimerase: ASR50_30330, ASR50_31105.
- (S)-3-Hydroxybutanoyl-CoA <=> Acetoacetyl-CoA. (S)-3-Hydroxybutanoyl-CoA + NAD+ <=> Acetoacetyl-CoA + NADH + H+ (R01975, EC 1.1.1.35). Catalysed by 3-hydroxyacyl-CoA dehydrogenase / enoyl-CoA hydratase / 3-hydroxybutyryl-CoA epimerase: ASR50_30330, ASR50_31105.
- (S)-3-Hydroxybutanoyl-CoA <=> Acetoacetyl-CoA. (S)-3-Hydroxybutanoyl-CoA + NADP+ <=> Acetoacetyl-CoA + NADPH + H+ (R01976, EC 1.1.1.157). Catalysed by 3-hydroxybutyryl-CoA dehydrogenase: ASR50_07595, ASR50_16560, ASR50_24385, ASR50_29050.
- (S)-3-Hydroxybutanoyl-CoA <=> (R)-3-Hydroxybutanoyl-CoA (R03276, EC 5.1.2.3). Catalysed by 3-hydroxyacyl-CoA dehydrogenase / enoyl-CoA hydratase / 3-hydroxybutyryl-CoA epimerase: ASR50_30330, ASR50_31105.
- Crotonoyl-CoA => Butanoyl-CoA. Butanoyl-CoA + NADP+ <=> Crotonoyl-CoA + NADPH + H+ (R09738, EC 1.3.1.86). Catalysed by crotonyl-CoA reductase: ASR50_29040.
- Maleic acid <=> Fumarate (R01087, EC 5.2.1.1). Catalysed by maleate isomerase: ASR50_13710.

Compounds on the reference map, across all species
Pyruvate; Acetyl-CoA; L-Glutamate; 2-Oxoglutarate; Succinate; Succinyl-CoA; Fumarate; Methanol; Butanoyl-CoA; Acetoacetate; Acetone; Succinate semialdehyde; Butanoic acid; Acetoacetyl-CoA; 4-Aminobutanoate; (S)-3-Hydroxy-3-methylglutaryl-CoA; (R)-Malate; Diacetyl; (R)-Acetoin; Crotonoyl-CoA; 4-Hydroxybutanoic acid; (R)-3-Hydroxybutanoate; (S)-3-Hydroxybutanoyl-CoA; Maleic acid; Butanal; (S)-Acetoin; Propan-2-ol; Vinylacetyl-CoA; Glutaconyl-1-CoA; Butanoylphosphate; 2-Hydroxyglutarate; (R,R)-Butane-2,3-diol; (S,S)-Butane-2,3-diol; 2-Hydroxyglutaryl-CoA; (R)-3-Hydroxybutanoyl-CoA; (R)-3-((R)-3-Hydroxybutanoyloxy)butanoate; (S)-2-Acetolactate; 1-Butanol; Poly-beta-hydroxybutyrate; 3-Butynoate; 3-Butyn-1-al; 3-Butyn-1-ol; 4-Hydroxybutyryl-CoA; Methyl acetate; meso-2,3-Butanediol; Propane; Butane

This pathway is Butanoate metabolism - Streptomyces sp. 4F.
KEGG pathway strf00650
Class: Metabolism > Carbohydrate metabolism

Modules complete in this genome
- GABA (gamma-Aminobutyrate) shunt (M00027)

Related pathways
- Glycolysis / Gluconeogenesis; Citrate cycle (TCA cycle); Alanine, aspartate and glutamate metabolism; Arginine and proline metabolism; Pyruvate metabolism; Vitamin B6 metabolism; Biosynthesis of type II polyketide backbone
